One subsystem of KBase model GCF_000784965.1, a genome-scale metabolic model of Pantoea sp. PSNIH2: 5 reactions and 7 genes.
The model file names no subsystems; reactions are grouped by the subsystem or pathway that their identifiers have in BiGG, VMH, KEGG or MetaCyc, so a group may be only a fragment of its pathway.

reaction | equation | compartment | EC | gene rule | PMID
3-Oxopropanoate:NAD+ oxidoreductase (decarboxylating, CoA-acetylating) | NAD + CoA + 3-Oxopropanoate ⇌ NADH + CO2 + Acetyl-CoA | cytosol | 1.2.1.18, 1.2.1.27 | PSNIH2_RS18540 | -
3-Hydroxypropionyl-CoA hydro-lyase | 3-Hydroxypropanoyl-CoA ⇌ H2O + Acrylyl-CoA | cytosol | 4.2.1.116, 4.2.1.17 | PSNIH2_RS16310 and PSNIH2_RS04020 | -
L-aspartate 1-carboxy-lyase (beta-alanine-forming) | L-Aspartate + H+ → CO2 + beta-Alanine | cytosol | 4.1.1.11, 4.1.1.15 | PSNIH2_RS14160 | -
3-aminopropanal:NAD+ oxidoreductase | NADH + 2 H+ + beta-Alanine ⇌ H2O + NAD + 3-Aminopropanal | cytosol | 1.2.1.-, 1.2.1.19, 1.2.1.3 | PSNIH2_RS09455 and PSNIH2_RS01800 | -
(R)-Pantoate:beta-alanine ligase (AMP-forming) | ATP + beta-Alanine + Pantoate → PPi + AMP + 2 H+ + PAN | cytosol | 6.3.2.1 | PSNIH2_RS14155 | -

Subsystem: beta-Alanine metabolism